One subsystem of lane122s000606_bin.2.s (franciscozorrilla/soil_auxo), a genome-scale metabolic model of an organism or community that the file does not name: 25 reactions and 25 genes.
The model file names no subsystems; reactions are grouped by the subsystem or pathway that their identifiers have in BiGG, VMH, KEGG or MetaCyc, so a group may be only a fragment of its pathway.

- 4 H+ [cytosol] + 0.5 O2 [cytosol] + Ubiquinol-8 [cytosol] -> H2O [cytosol] + 4 H+ [periplasm] + Ubiquinone-8 [cytosol]. Cytochrome oxidase bo3 (ubiquinol-8: 4 protons) (periplasm), encoded by NODE_874_length_1797_cov_1_292442_1. MetaNetX MNXR97036.
- Formate [periplasm] + 2 H+ [cytosol] + Ubiquinone-8 [cytosol] -> CO2 [periplasm] + H+ [periplasm] + Ubiquinol-8 [cytosol]. Formate dehydrogenase (quinone-8) (periplasm), encoded by NODE_41_length_9490_cov_1_219059_2. Rhea 29075, 29076; MetaNetX MNXR99478.
- Formate [periplasm] + 2 H+ [cytosol] + Ubiquinone-8 [cytosol] -> CO2 [cytosol] + H+ [periplasm] + Ubiquinol-8 [cytosol]. Formate dehydrogenase (quinone-8) (periplasm) (EC 1.2.2.1), encoded by NODE_41_length_9490_cov_1_219059_2. MetaNetX MNXR99479.
- Glycerol 3-phosphate + Ubiquinone-8 -> Dihydroxyacetone phosphate + Ubiquinol-8 in the cytosol. Glycerol-3-phosphate dehydrogenase (ubiquinone-8), encoded by NODE_260_length_4349_cov_1_894897_1. Rhea 28751, 28752; MetaNetX MNXR99880.
- D-Glucose [periplasm] + H2O [periplasm] + Ubiquinone-8 [cytosol] -> D-Gluconate [periplasm] + H+ [periplasm] + Ubiquinol-8 [cytosol]. Glucose dehydrogenase (ubiquinone-8 as acceptor) (periplasm), encoded by NODE_69_length_7881_cov_1_424013_3. MetaNetX MNXR100177.
- Hydrogen [cytosol] + 2 H+ [cytosol] + Ubiquinone-8 [cytosol] -> 2 H+ [periplasm] + Ubiquinol-8 [cytosol]. Hydrogenase (ubiquinone-8: 2 protons) (periplasm), encoded by (NODE_479_length_2897_cov_2_174113_1 and NODE_479_length_2897_cov_2_174113_2) or (NODE_479_length_2897_cov_2_174113_2 and NODE_90_length_7200_cov_1_912958_1). Rhea 29059, 29060; MetaNetX MNXR100753.
- D-Lactate + Ubiquinone-8 -> Pyruvate + Ubiquinol-8 in the cytosol. D-lactate dehydrogenase, encoded by NODE_1257_length_1003_cov_1_791577_1. Rhea 29079, 29080; MetaNetX MNXR101039.
- H2O + Pyruvate + Ubiquinone-8 -> Acetate + CO2 + Ubiquinol-8 in the cytosol. Pyruvate oxidase, encoded by NODE_104_length_6764_cov_1_945267_5. Rhea 29167, 29168; MetaNetX MNXR103067.
- L-Lactate + Ubiquinone-8 -> Pyruvate + Ubiquinol-8 in the cytosol. L-Lactate dehydrogenase (ubiquinone) (EC 1.1.2.3), encoded by NODE_325_length_3839_cov_1_672780_3. MetaNetX MNXR101273.
- 4 H+ [cytosol] + NADH [cytosol] + Ubiquinone-8 [cytosol] -> 3 H+ [periplasm] + NAD+ [cytosol] + Ubiquinol-8 [cytosol]. NADH dehydrogenase (ubiquinone-8 & 3 protons) (periplasm) (EC 1.6.5.3), encoded by NODE_1375_length_730_cov_2_082695_1 and NODE_276_length_4197_cov_1_569175_3 and NODE_276_length_4197_cov_1_569175_5. MetaNetX MNXR101864.
- 2-Demethylmenaquinone 8 [cytosol] + 4 H+ [cytosol] + NADH [cytosol] -> 2-Demethylmenaquinol 8 [cytosol] + 3 H+ [periplasm] + NAD+ [cytosol]. NADH dehydrogenase (demethylmenaquinone-8 & 3 protons) (periplasm) (EC 1.6.5.3), encoded by NODE_1375_length_730_cov_2_082695_1 and NODE_276_length_4197_cov_1_569175_3 and NODE_276_length_4197_cov_1_569175_5. MetaNetX MNXR101866.
- NAD+ + NADPH -> NADH + NADP+ in the cytosol. NAD transhydrogenase (EC 1.6.1.1, 1.6.1.2, 1.6.1.3), encoded by NODE_123_length_6330_cov_1_936670_1 and NODE_212_length_4896_cov_1_769662_4. Rhea 11692, 11693; KEGG R00112; MetaNetX MNXR101898.
- 5 H+ + 3 NADH + Nitrite -> 2 H2O + 3 NAD+ + Ammonium in the cytosol. Nitrite Reductase (NADH) (EC 1.7.1.15, 1.7.1.4), encoded by NODE_6_length_15502_cov_2_011021_3. Rhea 24628, 24629; KEGG R00787; MetaNetX MNXR102062.
- ATP + Phosphate -> ADP + Diphosphate in the cytosol. Polyphosphate kinase, encoded by NODE_243_length_4506_cov_0_960036_3.
- ATP + Diphosphate -> ADP + Inorganic triphosphate in the cytosol. Polyphosphate kinase, encoded by NODE_243_length_4506_cov_0_960036_3.
- Ubiquinone-8 + Succinate -> Fumarate + Ubiquinol-8 in the cytosol. Succinate dehydrogenase (irreversible), encoded by NODE_13_length_12738_cov_1_610457_5. Rhea 29187, 29188; MetaNetX MNXR99641.
- 2 H+ [periplasm] + NADH [cytosol] + NADP+ [cytosol] -> 2 H+ [cytosol] + NAD+ [cytosol] + NADPH [cytosol]. NAD(P) transhydrogenase (periplasm) (EC 1.6.1.1), encoded by NODE_123_length_6330_cov_1_936670_1 and NODE_212_length_4896_cov_1_769662_4. MetaNetX MNXR104805.
- H+ + NADPH + Oxidized thioredoxin -> NADP+ + Reduced thioredoxin in the cytosol. Thioredoxin reductase (NADPH) (EC 1.6.4.5, 1.8.1.9), encoded by NODE_188_length_5330_cov_1_601371_1 or NODE_355_length_3583_cov_1_626640_6 or NODE_451_length_3084_cov_0_667443_2 or NODE_66_length_7905_cov_1_062085_8 or (NODE_188_length_5330_cov_1_601371_1 and NODE_22_length_11326_cov_2_220020_11). KEGG R02016; MetaNetX MNXR104766.
- 2 H+ [cytosol] + Menaquinol 8 [cytosol] + 0.5 O2 [cytosol] -> H2O [cytosol] + 2 H+ [periplasm] + Menaquinone 8 [cytosol]. Cytochrome oxidase bd (menaquinol-8: 2 protons) (periplasm), encoded by NODE_1223_length_1072_cov_1_310553_1. MetaNetX MNXR97032.
- Formate [periplasm] + 2 H+ [cytosol] + Menaquinone 8 [cytosol] -> CO2 [periplasm] + H+ [periplasm] + Menaquinol 8 [cytosol]. Formate Dehydrogenase (menaquinone-8) (periplasm), encoded by NODE_41_length_9490_cov_1_219059_2. MetaNetX MNXR99480.
- Menaquinol 8 + 2 O2 -> 2 H+ + Menaquinone 8 + 2 Superoxide anion in the cytosol. Quinol monooxygenase (menaquinol 8), no gene assigned. Rhea 29183, 29184; MetaNetX MNXR103393.
- Formate [periplasm] + 2 H+ [cytosol] + Menaquinone 8 [cytosol] -> CO2 [cytosol] + H+ [periplasm] + Menaquinol 8 [cytosol]. Formate Dehydrogenase (menaquinone-8) (periplasm) (EC 1.2.2.1), encoded by NODE_41_length_9490_cov_1_219059_2. MetaNetX MNXR99481.
- L-Lactate + Menaquinone 8 -> Menaquinol 8 + Pyruvate in the cytosol. L-Lactate dehydrogenase (menaquinone) (EC 1.1.2.3), encoded by NODE_325_length_3839_cov_1_672780_3. MetaNetX MNXR101275.
- 4 H+ [cytosol] + Menaquinone 8 [cytosol] + NADH [cytosol] -> 3 H+ [periplasm] + Menaquinol 8 [cytosol] + NAD+ [cytosol]. NADH dehydrogenase (menaquinone-8 & 3 protons) (periplasm) (EC 1.6.5.3), encoded by NODE_1375_length_730_cov_2_082695_1 and NODE_276_length_4197_cov_1_569175_3 and NODE_276_length_4197_cov_1_569175_5. MetaNetX MNXR101865.
- H+ + Menaquinone 8 + NADPH -> Menaquinol 8 + NADP+ in the cytosol. NADPH Quinone Reductase (Menaquinone-8), encoded by NODE_638_length_2275_cov_0_934486_2. Rhea 29115, 29116; MetaNetX MNXR101892.

Genes: NODE_1223_length_1072_cov_1_310553_1, NODE_874_length_1797_cov_1_292442_1, NODE_41_length_9490_cov_1_219059_2, NODE_260_length_4349_cov_1_894897_1, NODE_69_length_7881_cov_1_424013_3, NODE_479_length_2897_cov_2_174113_1, NODE_479_length_2897_cov_2_174113_2, NODE_90_length_7200_cov_1_912958_1, NODE_1257_length_1003_cov_1_791577_1, NODE_325_length_3839_cov_1_672780_3, NODE_1375_length_730_cov_2_082695_1, NODE_276_length_4197_cov_1_569175_3, NODE_276_length_4197_cov_1_569175_5, NODE_638_length_2275_cov_0_934486_2, NODE_123_length_6330_cov_1_936670_1, NODE_212_length_4896_cov_1_769662_4, NODE_6_length_15502_cov_2_011021_3, NODE_104_length_6764_cov_1_945267_5, NODE_243_length_4506_cov_0_960036_3, NODE_13_length_12738_cov_1_610457_5, NODE_188_length_5330_cov_1_601371_1, NODE_355_length_3583_cov_1_626640_6, NODE_451_length_3084_cov_0_667443_2, NODE_66_length_7905_cov_1_062085_8, NODE_22_length_11326_cov_2_220020_11

Subsystem: Oxidative Phosphorylation